Galactose metabolism in Gluconacetobacter diazotrophicus (strain ATCC 49037 / DSM 5601 / PAl5)
Subsystem of Path2Models BMID000000141568, a genome-scale metabolic model of Gluconacetobacter diazotrophicus (strain ATCC 49037 / DSM 5601 / PAl5). It holds 11 reactions and 15 genes.
The model assigns no subsystems; reactions are grouped by the KEGG pathway of their KEGG reaction, so a group may be only a fragment of its pathway. Arrows are two-way because the pipeline did not curate directions.

1. alpha-D-Glucose 1-phosphate 1,6-phosphomutase (MNXR34277_i), EC 5.4.2.10, 5.4.2.2, 5.4.2.5, 5.4.2.6, 5.4.2.8
   alpha-D-glucose 6-phosphate(2-) <-> alpha-D-glucose 1-phosphate(2-)  (intracellular)
   Genes: GDI_3137 or MetaCyc_GJPS_3191_MONOMER

2. UTP:alpha-D-glucose-1-phosphate uridylyltransferase (MNXR37123_i), EC 2.7.7.9
   H(+) + diphosphate(3-) + UDP-D-glucose(2-) <-> H(+) + UTP (3-) + alpha-D-glucose 1-phosphate(2-)  (intracellular)
   Genes: GDI_1898 or MetaCyc_GJPS_636_MONOMER or MetaCyc_GJPS_1935_MONOMER

3. UDP-glucose:alpha-D-galactose-1-phosphate uridylyltransferase (MNXR56013_i), EC 2.7.7.12
   alpha-D-galactose 1-phosphate(2-) + UDP-D-glucose(2-) <-> alpha-D-glucose 1-phosphate(2-) + UDP-alpha-D-galactose  (intracellular)

4. UDP-glucose 4-epimerase (MNXR55998_i), EC 5.1.3.2
   UDP-D-glucose(2-) <-> UDP-alpha-D-galactose  (intracellular)
   Genes: GDI_0834 or MetaCyc_GJPS_845_MONOMER

5. UDP-D-galactopyranose furanomutase (MNXR55999_i), EC 5.4.99.9
   UDP-alpha-D-galactose <-> UDP-alpha-D-galactofuranose  (intracellular)

6. ATP:alpha-D-glucose 6-phosphotransferase (MNXR14890_i), EC 2.7.1.1, 2.7.1.2
   H(+) + alpha-D-glucose 6-phosphate(2-) + ADP <-> ATP + alpha-D-glucose  (intracellular)
   Genes: GDI_1760

7. alpha-D-Glucose 6-phosphate phosphohydrolase (MNXR14892_i), EC 3.1.3.9
   H2O + alpha-D-glucose 6-phosphate(2-) <-> phosphate + alpha-D-glucose  (intracellular)
   Genes: GDI_1760

8. 2-dehydro-3-deoxy-D-galactonate-6-phosphate D-glyceraldehyde-3-phosphate-lyase (pyruvate-forming) (MNXR33277_i), EC 4.1.2.21
   pyruvate + D-glyceraldehyde 3-phosphate <-> 6-phosphonato-2-dehydro-3-deoxy-D-galactate(3-)  (intracellular)
   Genes: GDI_2172 or MetaCyc_GJPS_2211_MONOMER

9. ATP:2-dehydro-3-deoxy-galactonokinase (MNXR33792_i), EC 2.7.1.58
   H(+) + ADP + 6-phosphonato-2-dehydro-3-deoxy-D-galactate(3-) <-> 2-dehydro-3-deoxy-D-galactonate + ATP  (intracellular)
   Genes: GDI_2173 or MetaCyc_GJPS_2212_MONOMER

10. D-Galactonate hydro-lyase (MNXR2500_i), EC 4.2.1.6
   D-galactonate <-> 2-dehydro-3-deoxy-D-galactonate + H2O  (intracellular)
   Genes: GDI_2171 or MetaCyc_GJPS_2210_MONOMER

11. N-acetyl-D-galactosamine 6-phosphate amidohydrolase (MNXR59797_i), EC 3.5.1.25
   H2O + N-acetyl-D-galactosamine 6-phosphate <-> acetate + D-galactosamine 6-phosphate  (intracellular)
   Genes: MetaCyc_GJPS_2620_MONOMER

Genes: GDI_3137, MetaCyc_GJPS_3191_MONOMER, GDI_1760, GDI_1898, MetaCyc_GJPS_636_MONOMER, MetaCyc_GJPS_1935_MONOMER, GDI_2172, MetaCyc_GJPS_2211_MONOMER, GDI_0834, MetaCyc_GJPS_845_MONOMER, GDI_2173, MetaCyc_GJPS_2212_MONOMER, GDI_2171, MetaCyc_GJPS_2210_MONOMER, MetaCyc_GJPS_2620_MONOMER